A KEGG organism pathway
Organism: Scrofimicrobium appendicitidis (Prokaryotes > Bacteria > Actinomycetota > Scrofimicrobium)
Genes are placed on KEGG's reference pathway by orthology. The organism may not use every step.
Only part of this genome's gene assignments is listed here.

Reaction sequence 1
1. ADP => dADP. dADP + Thioredoxin disulfide + H2O <=> Thioredoxin + ADP (R02017, EC 1.17.4.1). Catalysed by ribonucleoside-diphosphate reductase alpha chain: nrdE (SAC06_00555); ribonucleoside-diphosphate reductase beta chain: nrdF (SAC06_00005).
2. dADP <=> dATP. ATP + dADP <=> ADP + dATP (R01137, EC 2.7.4.6). Catalysed by nucleoside-diphosphate kinase: ndk (SAC06_07245).
3. New starting compound: GDP => dGDP. dGDP + Thioredoxin disulfide + H2O <=> GDP + Thioredoxin (R02019, EC 1.17.4.1). Catalysed by ribonucleoside-diphosphate reductase alpha chain: nrdE; ribonucleoside-diphosphate reductase beta chain: nrdF.
4. dGDP <=> dGTP. ATP + dGDP <=> ADP + dGTP (R01857, EC 2.7.4.6). Catalysed by nucleoside-diphosphate kinase: ndk.
5. New starting compound: CDP => dCDP. dCDP + Thioredoxin disulfide + H2O <=> Thioredoxin + CDP (R02024, EC 1.17.4.1). Catalysed by ribonucleoside-diphosphate reductase alpha chain: nrdE; ribonucleoside-diphosphate reductase beta chain: nrdF.
6. dCDP <=> dCTP. ATP + dCDP <=> ADP + dCTP (R02326, EC 2.7.4.6). Catalysed by nucleoside-diphosphate kinase: ndk.
7. New starting compound: UDP <=> dUDP. dUDP + Thioredoxin disulfide + H2O <=> Thioredoxin + UDP (R02018, EC 1.17.4.1). Catalysed by ribonucleoside-diphosphate reductase alpha chain: nrdE; ribonucleoside-diphosphate reductase beta chain: nrdF.
8. dUDP <=> dUTP. ATP + dUDP <=> ADP + dUTP (R02331, EC 2.7.4.6). Catalysed by nucleoside-diphosphate kinase: ndk.

Reaction sequence 2 (genes listed for only part of it)
1. IMP => N6-(1,2-Dicarboxyethyl)-AMP. Reaction R01135.
2. N6-(1,2-Dicarboxyethyl)-AMP => AMP. N6-(1,2-Dicarboxyethyl)-AMP <=> Fumarate + AMP (R01083, EC 4.3.2.2). Catalysed by adenylosuccinate lyase: purB (SAC06_00620).
3. AMP <=> ADP. Reaction R00127 or R00333.
4. ADP <=> ATP. ATP + NDP <=> ADP + Nucleoside triphosphate (R00331, EC 2.7.4.6). Catalysed by nucleoside-diphosphate kinase: ndk.

Reaction sequence 3 (genes listed for only part of it)
1. IMP => Xanthosine 5'-phosphate. Reaction R01130.
2. Xanthosine 5'-phosphate => GMP. ATP + Xanthosine 5'-phosphate + Ammonia <=> AMP + Diphosphate + GMP (R01230, EC 6.3.5.2). Catalysed by GMP synthase (glutamine-hydrolysing): SAC06_02670. Alternatively: ATP + Xanthosine 5'-phosphate + L-Glutamine + H2O <=> AMP + Diphosphate + GMP + L-Glutamate (R01231, EC 6.3.5.2). Catalysed by GMP synthase (glutamine-hydrolysing): SAC06_02670.
3. GMP <=> GDP. ATP + GMP <=> ADP + GDP (R00332, EC 2.7.4.8). Catalysed by guanylate kinase: gmk (SAC06_05730).
4. GDP <=> GTP. ATP + GDP <=> ADP + GTP (R00330, EC 2.7.4.6). Catalysed by nucleoside-diphosphate kinase: ndk.

Reaction sequence 4 (genes listed for only part of it)
1. UDP <=> dUDP. Reaction R02018 (nrdE, nrdF), as in step 7 of reaction sequence 1.
2. dUDP <=> dUTP. Reaction R02331 (ndk), as in step 8 of reaction sequence 1.
3. dUTP => dUMP. Reaction R02100.
4. dUMP => dTMP. Reaction R02101 or R06613.
5. dTMP => dTDP. ATP + dTMP <=> ADP + dTDP (R02094, EC 2.7.4.9). Catalysed by dTMP kinase: tmk (SAC06_09555).
6. dTDP <=> dTTP. ATP + dTDP <=> ADP + dTTP (R02093, EC 2.7.4.6). Catalysed by nucleoside-diphosphate kinase: ndk.

Reaction sequence 5 (genes listed for only part of it)
1. UMP <=> UDP. ATP + UMP <=> ADP + UDP (R00158, EC 2.7.4.22). Catalysed by uridylate kinase: pyrH (SAC06_04150).
2. UDP <=> UTP. ATP + UDP <=> ADP + UTP (R00156, EC 2.7.4.6). Catalysed by nucleoside-diphosphate kinase: ndk.
3. UTP => CTP. Reaction R00571 or R00573.
4. CTP <=> CDP. ATP + CDP <=> ADP + CTP (R00570, EC 2.7.4.6). Catalysed by nucleoside-diphosphate kinase: ndk.

Further reactions
Adenosine => Inosine. Adenosine + H2O <=> Inosine + Ammonia (R01560, EC 3.5.4.4). Catalysed by adenosine deaminase: SAC06_08605.
Inosine <=> Hypoxanthine. Inosine + Orthophosphate <=> Hypoxanthine + alpha-D-Ribose 1-phosphate (R01863, EC 2.4.2.1). Catalysed by purine-nucleoside phosphorylase: deoD (SAC06_04920).
Guanosine <=> Guanine. Guanosine + Orthophosphate <=> Guanine + alpha-D-Ribose 1-phosphate (R02147, EC 2.4.2.1). Catalysed by purine-nucleoside phosphorylase: deoD.
Hypoxanthine => IMP. IMP + Diphosphate <=> Hypoxanthine + 5-Phospho-alpha-D-ribose 1-diphosphate (R01132, EC 2.4.2.8). Catalysed by hypoxanthine phosphoribosyltransferase: hpt (SAC06_09195).
Deoxyguanosine <=> Guanine. Deoxyguanosine + Orthophosphate <=> Guanine + 2-Deoxy-D-ribose 1-phosphate (R01969, EC 2.4.2.1). Catalysed by purine-nucleoside phosphorylase: deoD.
Guanine => GMP. GMP + Diphosphate <=> Guanine + 5-Phospho-alpha-D-ribose 1-diphosphate (R01229, EC 2.4.2.8). Catalysed by hypoxanthine phosphoribosyltransferase: hpt.
dGMP <=> dGDP. ATP + dGMP <=> ADP + dGDP (R02090, EC 2.7.4.8). Catalysed by guanylate kinase: gmk.
Uracil => UMP. UMP + Diphosphate <=> Uracil + 5-Phospho-alpha-D-ribose 1-diphosphate (R00966, EC 2.4.2.9). Catalysed by uracil phosphoribosyltransferase: upp (SAC06_02085).
CMP <=> CDP. ATP + CMP <=> ADP + CDP (R00512, EC 2.7.4.25). Catalysed by CMP/dCMP kinase: cmk (SAC06_05170).
dUMP => dUDP. ATP + dUMP <=> ADP + dUDP (R02098, EC 2.7.4.9). Catalysed by dTMP kinase: tmk.
Deoxyuridine => dUMP. ATP + Deoxyuridine <=> ADP + dUMP (R02099, EC 2.7.1.21). Catalysed by thymidine kinase: SAC06_05500.
dCMP <=> dCDP. ATP + dCMP <=> ADP + dCDP (R01665, EC 2.7.4.25). Catalysed by CMP/dCMP kinase: cmk.
dCTP => dUTP. dCTP + H2O <=> dUTP + Ammonia (R02325, EC 3.5.4.13). Catalysed by dCTP deaminase: dcd (SAC06_00990).
Thymidine => dTMP. ATP + Thymidine <=> ADP + dTMP (R01567, EC 2.7.1.21). Catalysed by thymidine kinase: SAC06_05500.
Adenosine <=> Adenine. Adenosine + Orthophosphate <=> Adenine + alpha-D-Ribose 1-phosphate (R01561, EC 2.4.2.1). Catalysed by purine-nucleoside phosphorylase: deoD.
Xanthine => Xanthosine 5'-phosphate. Xanthosine 5'-phosphate + Diphosphate <=> Xanthine + 5-Phospho-alpha-D-ribose 1-diphosphate (R02142, EC 2.4.2.8). Catalysed by hypoxanthine phosphoribosyltransferase: hpt.
Xanthosine <=> Xanthine. Xanthosine + Orthophosphate <=> Xanthine + alpha-D-Ribose 1-phosphate (R02297, EC 2.4.2.1). Catalysed by purine-nucleoside phosphorylase: deoD.
XTP => Xanthosine 5'-phosphate. XTP + H2O <=> Xanthosine 5'-phosphate + Diphosphate (R02720, EC 3.6.1.66). Catalysed by XTP/dITP diphosphohydrolase: rdgB (SAC06_07925).
dIDP <=> dITP. ATP + dIDP <=> ADP + dITP (R03530, EC 2.7.4.6). Catalysed by nucleoside-diphosphate kinase: ndk.
dITP => 2'-Deoxyinosine 5'-phosphate. dITP + H2O <=> 2'-Deoxyinosine 5'-phosphate + Diphosphate (R03531, EC 3.6.1.66). Catalysed by XTP/dITP diphosphohydrolase: rdgB.
Deoxyinosine <=> Hypoxanthine. Deoxyinosine + Orthophosphate <=> Hypoxanthine + 2-Deoxy-D-ribose 1-phosphate (R02748, EC 2.4.2.1). Catalysed by purine-nucleoside phosphorylase: deoD.
IDP <=> ITP. ATP + IDP <=> ADP + ITP (R00722, EC 2.7.4.6). Catalysed by nucleoside-diphosphate kinase: ndk.
Deoxyadenosine => Deoxyinosine. Deoxyadenosine + H2O <=> Deoxyinosine + Ammonia (R02556, EC 3.5.4.4). Catalysed by adenosine deaminase: SAC06_08605.
Deoxyadenosine <=> Adenine. Deoxyadenosine + Orthophosphate <=> Adenine + 2-Deoxy-D-ribose 1-phosphate (R02557, EC 2.4.2.1). Catalysed by purine-nucleoside phosphorylase: deoD.

This pathway is Nucleotide metabolism - Scrofimicrobium appendicitidis.
KEGG pathway sapp01232
Class: Pathway map

Modules complete in this genome
Adenine ribonucleotide biosynthesis, IMP => ADP,ATP (M00049)
Deoxyribonucleotide biosynthesis, ADP/GDP/CDP/UDP => dATP/dGTP/dCTP/dUTP (M00053)
